D-Glutamine and D-glutamate metabolism in Staphylococcus aureus subsp. aureus DSM 20231
Subsystem of 1241616.6 (emmamglass/PATHGENN), a genome-scale metabolic model of Staphylococcus aureus subsp. aureus DSM 20231. It holds 3 reactions and 4 genes.
The model file names no subsystems; reactions are grouped by the subsystem or pathway that their identifiers have in BiGG, VMH, KEGG or MetaCyc, so a group may be only a fragment of its pathway.
Gene identifiers with a prefix, such as metz:METMT2_0819, appear to be sequence matches in KEGG and can belong to other species.

- UDP-MurNAc + ATP + L-Alanine => UDP-N-acetylmuramoyl-L-alanine + ADP + Phosphate + H+ in the cytosol. UDP-N-acetylmuramate:L-alanine ligase (ADP-forming) (EC 6.3.2.8), encoded by metz:METMT2_0819 or sac:SACOL1790.
- D-Glutamate + UDP-N-acetylmuramoyl-L-alanine + ATP => UDP-N-acetylmuramoyl-L-alanyl-D-glutamate + ADP + Phosphate + H+ in the cytosol. UDP-N-acetylmuramoyl-L-alanine:D-glutamate ligase(ADP-forming) (EC 6.3.2.9), encoded by sau:SA1026.
- L-Glutamate <=> D-Glutamate in the cytosol. Glutamate Racemase (EC 5.1.1.3), encoded by sau:SA0997.

Genes: metz:METMT2_0819, sac:SACOL1790, sau:SA1026, sau:SA0997